# Biosynthesis of nucleotide sugars - Planococcus antarcticus
KEGG pathway pana01250
Organism: Planococcus antarcticus (Prokaryotes > Bacteria > Bacilli > Planococcus)
The steps and any description are KEGG's general ones. This genome's genes are matched to them by orthology.
Class: Pathway map

[UDP-MurNAc biosynthesis, Fru-6P => UDP-MurNAc (module M00995, complete in this genome)]
1) D-Fructose 6-phosphate => D-Glucosamine 6-phosphate. L-Glutamine + D-Fructose 6-phosphate <=> L-Glutamate + D-Glucosamine 6-phosphate (R00768, EC 2.6.1.16). Catalysed by glutamine---fructose-6-phosphate transaminase (isomerizing): BBH88_02080.
2) D-Glucosamine 6-phosphate => alpha-D-Glucosamine 1-phosphate. alpha-D-Glucosamine 1-phosphate <=> D-Glucosamine 6-phosphate (R02060, EC 5.4.2.10). Catalysed by phosphoglucosamine mutase: BBH88_02090.
3) alpha-D-Glucosamine 1-phosphate => N-Acetyl-alpha-D-glucosamine 1-phosphate. Acetyl-CoA + alpha-D-Glucosamine 1-phosphate <=> CoA + N-Acetyl-alpha-D-glucosamine 1-phosphate (R05332, EC 2.3.1.157). Catalysed by bifunctional UDP-N-acetylglucosamine pyrophosphorylase / glucosamine-1-phosphate N-acetyltransferase: BBH88_02820.
4) N-Acetyl-alpha-D-glucosamine 1-phosphate => UDP-N-acetyl-alpha-D-glucosamine. UTP + N-Acetyl-alpha-D-glucosamine 1-phosphate <=> Diphosphate + UDP-N-acetyl-alpha-D-glucosamine (R00416, EC 2.7.7.23). Catalysed by bifunctional UDP-N-acetylglucosamine pyrophosphorylase / glucosamine-1-phosphate N-acetyltransferase: BBH88_02820.
5) UDP-N-acetyl-alpha-D-glucosamine => UDP-N-acetyl-3-(1-carboxyvinyl)-D-glucosamine. Phosphoenolpyruvate + UDP-N-acetyl-alpha-D-glucosamine <=> UDP-N-acetyl-3-(1-carboxyvinyl)-D-glucosamine + Orthophosphate (R00660, EC 2.5.1.7). Catalysed by UDP-N-acetylglucosamine 1-carboxyvinyltransferase: BBH88_06850, BBH88_06985.
6) UDP-N-acetyl-3-(1-carboxyvinyl)-D-glucosamine => UDP-N-acetylmuramate. UDP-N-acetylmuramate + NAD+ <=> UDP-N-acetyl-3-(1-carboxyvinyl)-D-glucosamine + NADH + H+ (R03191, EC 1.3.1.98). Catalysed by UDP-N-acetylmuramate dehydrogenase: BBH88_00455. Alternatively: UDP-N-acetylmuramate + NADP+ <=> UDP-N-acetyl-3-(1-carboxyvinyl)-D-glucosamine + NADPH + H+ (R03192, EC 1.3.1.98). Catalysed by UDP-N-acetylmuramate dehydrogenase: BBH88_00455.

[UDP-Glc biosynthesis, Glc => UDP-Glc (module M00549, complete in this genome)]
1) alpha-D-Glucose => alpha-D-Glucose 6-phosphate. ATP + alpha-D-Glucose <=> ADP + alpha-D-Glucose 6-phosphate (R01786, EC 2.7.1.2). Catalysed by glucokinase: BBH88_18025, BBH88_18050.
2) alpha-D-Glucose 6-phosphate => D-Glucose 1-phosphate. D-Glucose 1-phosphate <=> alpha-D-Glucose 6-phosphate (R00959, EC 5.4.2.2). Catalysed by phosphoglucomutase: BBH88_15965.
3) D-Glucose 1-phosphate => UDP-glucose. UTP + D-Glucose 1-phosphate <=> Diphosphate + UDP-glucose (R00289, EC 2.7.7.9). Catalysed by UTP--glucose-1-phosphate uridylyltransferase: BBH88_07555, BBH88_07695.

[UDP-Gal biosynthesis, Gal => UDP-Gal (module M00554, complete in this genome)]
1) alpha-D-Galactose => alpha-D-Galactose 1-phosphate. ATP + alpha-D-Galactose <=> ADP + alpha-D-Galactose 1-phosphate (R01092, EC 2.7.1.6). Catalysed by galactokinase: BBH88_17405.
2) alpha-D-Galactose 1-phosphate => UDP-alpha-D-galactose. UDP-glucose + alpha-D-Galactose 1-phosphate <=> D-Glucose 1-phosphate + UDP-alpha-D-galactose (R00955, EC 2.7.7.12). Catalysed by UDPglucose--hexose-1-phosphate uridylyltransferase: BBH88_17415.

[GDP-L-Fuc biosynthesis, GDP-Man => GDP-L-Fuc (module M01016, complete in this genome)]
1) GDP-mannose => GDP-4-dehydro-6-deoxy-D-mannose. GDP-mannose <=> GDP-4-dehydro-6-deoxy-D-mannose + H2O (R00888, EC 4.2.1.47). Catalysed by GDPmannose 4,6-dehydratase: BBH88_07660.
2) GDP-4-dehydro-6-deoxy-D-mannose => GDP-L-fucose. GDP-L-fucose + NADP+ <=> GDP-4-dehydro-6-deoxy-D-mannose + NADPH + H+ (R05692, EC 1.1.1.271). Catalysed by GDP-L-fucose synthase: BBH88_07655.

[UDP-GlcA/GalA biosynthesis, UDP-Glc => UDP-GlcA => UDP-GalA (module M00999, complete in this genome)]
1) UDP-glucose => UDP-glucuronate. UDP-glucose + H2O + 2 NAD+ <=> UDP-glucuronate + 2 NADH + 2 H+ (R00286, EC 1.1.1.22). Catalysed by UDPglucose 6-dehydrogenase: BBH88_07700.
2) UDP-glucuronate <=> UDP-D-galacturonate (R01385, EC 5.1.3.6). Catalysed by UDP-glucuronate 4-epimerase: BBH88_07265.

[GDP-D-Rha4N biosynthesis, Fru-6P => GDP-D-Rha4N (module M01006, partly present)]
1) D-Fructose 6-phosphate <=> D-Mannose 6-phosphate. D-Mannose 6-phosphate <=> D-Fructose 6-phosphate (R00772, EC 5.3.1.8). Catalysed by mannose-6-phosphate isomerase: BBH88_07690.
2) D-Mannose 6-phosphate => D-Mannose 1-phosphate. Reaction R01818. No gene is listed for this step.
3) D-Mannose 1-phosphate => GDP-mannose. GTP + D-Mannose 1-phosphate <=> Diphosphate + GDP-mannose (R00885, EC 2.7.7.13). Catalysed by mannose-1-phosphate guanylyltransferase: BBH88_07685.
4) GDP-mannose => GDP-4-dehydro-6-deoxy-D-mannose. Reaction R00888 (BBH88_07660), as in step 1 of module M01016.
5) GDP-4-dehydro-6-deoxy-D-mannose => GDP-4-amino-4,6-dideoxy-alpha-D-mannose. Reaction R10460. No gene is listed for this step.

[dTDP-L-Rha biosynthesis, Glc-1P => dTDP-L-Rha (module M00793, partly present)]
1) D-Glucose 1-phosphate => dTDP-glucose. dTTP + D-Glucose 1-phosphate <=> Diphosphate + dTDP-glucose (R02328, EC 2.7.7.24). Catalysed by glucose-1-phosphate thymidylyltransferase: BBH88_07635.
2) dTDP-glucose => dTDP-4-oxo-6-deoxy-D-glucose. dTDP-glucose <=> dTDP-4-oxo-6-deoxy-D-glucose + H2O (R06513, EC 4.2.1.46). Catalysed by dTDP-glucose 4,6-dehydratase: BBH88_07190.
3) dTDP-4-oxo-6-deoxy-D-glucose => dTDP-4-dehydro-beta-L-rhamnose. Reaction R06514. No gene is listed for this step.
4) dTDP-4-dehydro-beta-L-rhamnose => dTDP-L-rhamnose. Reaction R02777. No gene is listed for this step.

[UDP-GalNAcA biosynthesis, UDP-GlcNAc => UDP-GalNAcA (module M01036, partly present)]
1) UDP-N-acetyl-alpha-D-glucosamine => UDP-N-acetyl-2-amino-2-deoxy-D-glucuronate. UDP-N-acetyl-alpha-D-glucosamine + 2 NAD+ + H2O <=> UDP-N-acetyl-2-amino-2-deoxy-D-glucuronate + 2 NADH + 2 H+ (R00421, EC 1.1.1.136). Catalysed by UDP-N-acetyl-D-glucosamine/UDP-N-acetyl-D-galactosamine dehydrogenase: BBH88_07270, BBH88_08020.
2) UDP-N-acetyl-2-amino-2-deoxy-D-glucuronate <=> UDP-N-acetyl-D-galactosaminuronic acid. Reaction R08706. No gene is listed for this step.
3) From the substrate of step 1: UDP-N-acetyl-alpha-D-glucosamine <=> UDP-N-acetyl-D-galactosamine. Reaction R00418. No gene is listed for this step.
4) UDP-N-acetyl-D-galactosamine => UDP-N-acetyl-D-galactosaminuronic acid. UDP-N-acetyl-D-galactosamine + 2 NAD+ + H2O <=> UDP-N-acetyl-D-galactosaminuronic acid + 2 NADH + 2 H+ (R06894, EC 1.1.1.-). Catalysed by UDP-N-acetyl-D-glucosamine/UDP-N-acetyl-D-galactosamine dehydrogenase: BBH88_07270, BBH88_08020.

[Further reactions]
  UDP-N-acetyl-alpha-D-glucosamine => UDP-2-acetamido-4-dehydro-2,6-dideoxyglucose. UDP-N-acetyl-alpha-D-glucosamine <=> UDP-2-acetamido-4-dehydro-2,6-dideoxyglucose + H2O (R10266, EC 4.2.1.135). Catalysed by UDP-N-acetylglucosamine 4,6-dehydratase: BBH88_07235.
  UDP-N-acetyl-alpha-D-glucosamine <=> UDP-N-acetyl-D-mannosamine (R00420, EC 5.1.3.14). Catalysed by UDP-N-acetylglucosamine 2-epimerase (non-hydrolysing): BBH88_06920.
  UDP-glucose <=> UDP-alpha-D-galactose (R00291, EC 5.1.3.2). Catalysed by UDP-glucose 4-epimerase: BBH88_07595, BBH88_17410.
  D-Glucose 1-phosphate => ADP-glucose. ATP + D-Glucose 1-phosphate <=> Diphosphate + ADP-glucose (R00948, EC 2.7.7.27). Catalysed by glucose-1-phosphate adenylyltransferase: BBH88_01240, BBH88_01245.
  alpha-D-Glucose 6-phosphate <=> D-Fructose 6-phosphate (R13199, EC 5.3.1.9). Catalysed by glucose-6-phosphate isomerase: BBH88_16780.
  D-Fructose => D-Fructose 6-phosphate. ATP + D-Fructose <=> ADP + D-Fructose 6-phosphate (R00760, EC 2.7.1.4). Catalysed by fructokinase: BBH88_05540.

[Modules complete in this genome]
  UDP-Glc biosynthesis, Glc => UDP-Glc (M00549)
  UDP-Gal biosynthesis, Gal => UDP-Gal (M00554)
  UDP-GlcNAc biosynthesis, prokaryotes, Fru-6P => UDP-GlcNAc (M00909)
  UDP-MurNAc biosynthesis, Fru-6P => UDP-MurNAc (M00995)
  GDP-L-Fuc biosynthesis, GDP-Man => GDP-L-Fuc (M01016)
  UDP-GlcA/GalA biosynthesis, UDP-Glc => UDP-GlcA => UDP-GalA (M00999)
